Anaplerotic Reactions in Bacillus simplex SH B26
Subsystem of EMBL GEMs Bacillus simplex SH B26, a genome-scale metabolic model of Bacillus simplex SH B26. It holds 6 reactions and 7 genes.
The model file names no subsystems; reactions are grouped by the subsystem or pathway that their identifiers have in BiGG, VMH, KEGG or MetaCyc, so a group may be only a fragment of its pathway.

- Isocitrate -> Glyoxylate + Succinate in the cytosol. Isocitrate lyase (EC 4.1.3.1), encoded by WP_061464360.1.
- Acetyl-CoA + Glyoxylate + H2O -> CoA + H+ + L-Malate in the cytosol. Malate synthase (EC 2.3.3.9), encoded by WP_061464361.1.
- L-Malate + NAD+ -> CO2 + NADH + Pyruvate in the cytosol. Malic enzyme (NAD) (EC 1.1.1.39), encoded by WP_061462207.1 or WP_061464367.1.
- L-Malate + NADP+ -> CO2 + NADPH + Pyruvate in the cytosol. Malic enzyme (NADP) (EC 1.1.1.40), encoded by WP_061464367.1.
- H2O + Diphosphate -> H+ + 2 Phosphate in the cytosol. Inorganic diphosphatase (EC 3.6.1.1), encoded by WP_061461933.1 or WP_061466161.1.
- ATP + Oxaloacetate -> ADP + CO2 + Phosphoenolpyruvate in the cytosol. Phosphoenolpyruvate carboxykinase (EC 4.1.1.49), encoded by WP_061465311.1.